One subsystem of Alcanivorax-pacificus (paromita98/RECONSTRUCTION-OF-GENOME-SCALE-METABOLIC-MODEL), a genome-scale metabolic model of Isoalcanivorax pacificus: 3 reactions.

reaction | equation | compartment | EC | gene rule | PMID
3-oxoadipate:NAD+ oxidoreductase | H+ + NADH + Maleylacetate → NAD + 3-Oxoadipate | cytosol | 1.3.1.32 | - | -
3-oxoadipate:NADP+ oxidoreductase | H+ + NADPH + Maleylacetate → NADP + 3-Oxoadipate | cytosol | 1.3.1.32 | - | -
maleylacetate reductase | H+ + NADH + 5-Methylmaleylacetate → NAD + 2-Methyl-3-oxoadipate | cytosol | 1.3.1.32 | - | -

Subsystem: 3,5-dichlorocatechol degradation